SRR22360817_bin.7 (ParkinsonLab/Chicken_microbiome): 2,5-xylenol and 3,5-xylenol degradation
Organism: an organism or community that the file does not name
10 reactions and 2 genes.

reaction | equation | compartment | EC | gene rule | PMID
rxn00958_c0: 4-Hydroxybenzaldehyde:NADP+ oxidoreductase | H2O + NADP + p-Hydroxybenzaldehyde <=> 2 H+ + NADPH + 4-Hydroxybenzoate | cytosol | 1.2.1.7 | k141_193461_395_1654 | -
rxn01033_c0: benzaldehyde:NADP+ oxidoreductase | H2O + NADP + Benzaldehyde <=> 2 H+ + NADPH + Benzoate | cytosol | 1.2.1.7 | k141_193461_395_1654 | -
rxn01902_c0: Phenylethylalcohol:NAD+ oxidoreductase | NAD + 2-phenylethanol <=> H+ + NADH + alpha-Tolualdehyde | cytosol | 1.1.1.1 | k141_199222_1696_560 | -
rxn02996_c0: 4-Hydroxyphenylethanol:NAD+ oxidoreductase | NAD + Tyrosol <=> H+ + NADH + 4-Hydroxyphenylacetaldehyde | cytosol | 1.1.1.1 | k141_199222_1696_560 | -
rxn03601_c0: p-Methylbenzaldehyde:NADP+ oxidoreductase | H2O + NADP + p-Tolualdehyde <=> 2 H+ + NADPH + Toluate | cytosol | 1.2.1.7 | k141_193461_395_1654 | -
rxn12782_c0: Benzaldehyde dehydrogenase | H2O + NAD + p-Tolualdehyde <=> 2 H+ + NADH + Toluate | cytosol | 1.2.1.7 | k141_193461_395_1654 | -
rxn03934_c0: rxn03934 | H2O + NADP + o-Tolualdehyde <=> 2 H+ + NADPH + o-Toluate | cytosol | 1.2.1.7 | k141_193461_395_1654 | -
rxn03935_c0: rxn03935 | H2O + NADP + m-Tolualdehyde <=> 2 H+ + NADPH + m-toluate | cytosol | 1.2.1.7 | k141_193461_395_1654 | -
rxn12781_c0: Benzaldehyde dehydrogenase | H2O + NAD + m-Tolualdehyde <=> 2 H+ + NADH + m-toluate | cytosol | 1.2.1.7 | k141_193461_395_1654 | -
rxn07481_c0: 3-hydroxybenzaldehyde:NADP+ oxidoreductase | H2O + NADP + 3-Hydroxybenzaldehyde <=> 2 H+ + NADPH + 3-Hydroxybenzoate | cytosol | 1.2.1.7 | k141_193461_395_1654 | -

Genes: k141_193461_395_1654, k141_199222_1696_560